One subsystem of bin22.fa_assembly.RAST.mdl (vicru93/Community-scale-metabolic-modelling-in-AD), a genome-scale metabolic model of an organism or community that the file does not name: 4 reactions and 20 genes.
The model file names no subsystems; reactions are grouped by the subsystem or pathway that their identifiers have in BiGG, VMH, KEGG or MetaCyc, so a group may be only a fragment of its pathway.

1. Propane-1,3-diol:NAD+ 1-oxidoreductase, EC 1.1.1.202, 1.1.1.1
   NADH + H+ + Propanal <=> NAD + Optal  (cytosol)
   Genes: bin22.fa_assembly.RAST.CDS.2853 and bin22.fa_assembly.RAST.CDS.2853_mRNA

2. 2-oxobutanoate:ferredoxin 2-oxidoreductase (CoA-propanoylating), EC 1.2.7.1, 1.2.7.2
   CoA + 2-Oxobutyrate + 2 Oxidizedferredoxin => CO2 + H+ + Propionyl-CoA + 2 Reducedferredoxin  (cytosol)
   Genes: bin22.fa_assembly.RAST.CDS.2628 and bin22.fa_assembly.RAST.CDS.389 and bin22.fa_assembly.RAST.CDS.444 and bin22.fa_assembly.RAST.CDS.2629_mRNA and bin22.fa_assembly.RAST.CDS.445_mRNA and bin22.fa_assembly.RAST.CDS.2628_mRNA and bin22.fa_assembly.RAST.CDS.2629 and bin22.fa_assembly.RAST.CDS.2627_mRNA and bin22.fa_assembly.RAST.CDS.442 and bin22.fa_assembly.RAST.CDS.442_mRNA and bin22.fa_assembly.RAST.CDS.444_mRNA and bin22.fa_assembly.RAST.CDS.388_mRNA and bin22.fa_assembly.RAST.CDS.388 and bin22.fa_assembly.RAST.CDS.445 and bin22.fa_assembly.RAST.CDS.2627 and bin22.fa_assembly.RAST.CDS.389_mRNA

3. propanoyl-CoA:phosphate propanoyltransferase, EC 2.3.1.8, 2.3.1.-, 2.3.1.222
   Phosphate + Propionyl-CoA <=> CoA + Propionyl phosphate  (cytosol)
   Genes: bin22.fa_assembly.RAST.CDS.400 and bin22.fa_assembly.RAST.CDS.400_mRNA

4. 1-aminocyclopropane-1-carboxylate aminohydrolase (isomerizing), EC 4.1.99.4, 3.5.99.7
   NH3 + 2-Oxobutyrate => 1-Aminocyclopropane-1-carboxylate + H2O  (cytosol)

Genes: bin22.fa_assembly.RAST.CDS.400, bin22.fa_assembly.RAST.CDS.400_mRNA, bin22.fa_assembly.RAST.CDS.2853, bin22.fa_assembly.RAST.CDS.2853_mRNA, bin22.fa_assembly.RAST.CDS.2628, bin22.fa_assembly.RAST.CDS.389, bin22.fa_assembly.RAST.CDS.444, bin22.fa_assembly.RAST.CDS.2629_mRNA, bin22.fa_assembly.RAST.CDS.445_mRNA, bin22.fa_assembly.RAST.CDS.2628_mRNA, bin22.fa_assembly.RAST.CDS.2629, bin22.fa_assembly.RAST.CDS.2627_mRNA, bin22.fa_assembly.RAST.CDS.442, bin22.fa_assembly.RAST.CDS.442_mRNA, bin22.fa_assembly.RAST.CDS.444_mRNA, bin22.fa_assembly.RAST.CDS.388_mRNA, bin22.fa_assembly.RAST.CDS.388, bin22.fa_assembly.RAST.CDS.445, bin22.fa_assembly.RAST.CDS.2627, bin22.fa_assembly.RAST.CDS.389_mRNA

Subsystem: Propanoate metabolism